One subsystem of mCADRE_iMiceBrain (BaloniLab/iMiceBrain), a genome-scale metabolic model of Mus musculus: 22 reactions and 8 genes.

reaction | equation | compartment | EC | gene rule | PMID
UDP-GlcNAc:betaGal beta-1,3-N-acetylglucosaminyltransferase 5 | Galactosyl Glucosyl Ceramide + Uridine-5'-Diphosphate-N-Acetyl-Alpha-D-Glucosamine => H+ + Uridine Diphosphate + Lactotriaosylceramide | Golgi | - | B3gnt5 | -
Beta galactosyltransferase | Uridine-5'-Diphosphate-D-Galactose + Lactotriaosylceramide => H+ + Uridine Diphosphate + D-Glucosylceramide | Golgi | - | - | -
ST3 beta-galactoside alpha-2,3-sialyltransferase 3 | D-Glucosylceramide + Cytidine-5'-Monophosphate-N-Acetyl-Beta-Neuraminate => H+ + Cytidine 5'-Monophosphate + (Gal)3 (Glc)1 (GlcNac)1 (Cer)1 | Golgi | - | St3gal3 | -
Fucosyltransferase 3 (galactoside 3(4)-L-fucosyltransferase, Lewis blood group included) 1 | Guanosine-5'-Diphosphate-L-Fucose + (Gal)3 (Glc)1 (GlcNac)1 (Cer)1 => H+ + Iv3-A-Neu5Ac,Iii4-A-Fuc-Lc4Cer + GDP | Golgi | - | - | -
UDP-GlcNAc:betaGal beta-1,3-N-acetylglucosaminyltransferase 3, Golgi apparatus | Uridine-5'-Diphosphate-D-Galactose + Lactotriaosylceramide => H+ + Uridine Diphosphate + Lactoneotetraosylceramide | Golgi | - | B3gnt3 | -
UDP-GlcNAc:betaGal beta-1,3-N-acetylglucosaminyltransferase 1 | Uridine-5'-Diphosphate-N-Acetyl-Alpha-D-Glucosamine + Lactoneotetraosylceramide => H+ + Uridine Diphosphate + N-Acetyl-D-Glucosaminyl-1,3-Beta-D-Galactosyl-1,4-N-Acetyl-Beta-D-Glucosaminyl-1,3-Beta-D-Galactosyl-1,4-Beta-D-Glucosylceramide | Golgi | - | B3gnt2 | -
UDP-GlcNAc:betaGal beta-1,3-N-acetylglucosaminyltransferase 3, Golgi apparatus | Uridine-5'-Diphosphate-D-Galactose + N-Acetyl-D-Glucosaminyl-1,3-Beta-D-Galactosyl-1,4-N-Acetyl-Beta-D-Glucosaminyl-1,3-Beta-D-Galactosyl-1,4-Beta-D-Glucosylceramide => H+ + Uridine Diphosphate + Nlc6Cer | Golgi | - | B3gnt3 | -
UDP-GlcNAc:betaGal beta-1,3-N-acetylglucosaminyltransferase 1 | Uridine-5'-Diphosphate-N-Acetyl-Alpha-D-Glucosamine + Nlc6Cer => H+ + Uridine Diphosphate + Nlc7Cer | Golgi | - | B3gnt2 | -
UDP-GlcNAc:betaGal beta-1,3-N-acetylglucosaminyltransferase 3, Golgi apparatus | Uridine-5'-Diphosphate-D-Galactose + Nlc7Cer => H+ + Uridine Diphosphate + Nlc8Cer | Golgi | - | B3gnt3 | -
Alpha-(1,3)-fucosyltransferase | Nlc8Cer + Guanosine-5'-Diphosphate-L-Fucose => H+ + GDP + (Gal)4 (Glc)1 (GlcNac)3 (LFuc)1 (Cer)1 | Golgi | - | Fut9 | -
Alpha-(1,3)-fucosyltransferase | Guanosine-5'-Diphosphate-L-Fucose + (Gal)4 (Glc)1 (GlcNac)3 (LFuc)1 (Cer)1 => H+ + GDP + (Gal)4 (Glc)1 (GlcNac)3 (LFuc)2 (Cer)1 | Golgi | - | Fut9 | -
Alpha-(1,3)-fucosyltransferase | Guanosine-5'-Diphosphate-L-Fucose + (Gal)4 (Glc)1 (GlcNac)3 (LFuc)2 (Cer)1 => H+ + (Gal)4 (Glc)1 (GlcNac)3 (LFuc)3 (Cer)1 + GDP | Golgi | - | Fut9 | -
Galactoside 2-alpha-L-fucosyltransferase 1 | Nlc6Cer + Guanosine-5'-Diphosphate-L-Fucose => H+ + Vi2Fuc-Nlc6 + GDP | Golgi | - | Fut1 | -
Alpha-(1,3)-fucosyltransferase | Vi2Fuc-Nlc6 + Guanosine-5'-Diphosphate-L-Fucose => H+ + GDP + (Gal)3 (Glc)1 (GlcNac)2 (LFuc)2 (Cer)1 | Golgi | - | Fut9 | -
Alpha-(1,3)-fucosyltransferase | Guanosine-5'-Diphosphate-L-Fucose + (Gal)3 (Glc)1 (GlcNac)2 (LFuc)2 (Cer)1 => H+ + (Gal)3 (Glc)1 (GlcNac)2 (LFuc)3 (Cer)1 + GDP | Golgi | - | Fut9 | -
Alpha-(1,3)-fucosyltransferase | Nlc6Cer + Guanosine-5'-Diphosphate-L-Fucose => H+ + GDP + V3Fuc-Nlc6Cer | Golgi | - | Fut9 | -
Alpha-(1,3)-fucosyltransferase | Guanosine-5'-Diphosphate-L-Fucose + V3Fuc-Nlc6Cer => H+ + V3Fuc,Iii3Fuc-Nlc6Cer + GDP | Golgi | - | Fut9 | -
Alpha-(1,3)-fucosyltransferase | Nlc6Cer + Guanosine-5'-Diphosphate-L-Fucose => H+ + Iii3Fuc-Nlc6Cer + GDP | Golgi | - | Fut9 | -
Alpha-(1,3)-fucosyltransferase | Lactoneotetraosylceramide + Guanosine-5'-Diphosphate-L-Fucose => H+ + Lacto-N-Fucopentaosyl Iii Ceramide + GDP | Golgi | - | Fut9 | -
Type 2 lactosamine alpha-2,3-sialyltransferase | Lactoneotetraosylceramide + Cytidine-5'-Monophosphate-N-Acetyl-Beta-Neuraminate => H+ + Cytidine 5'-Monophosphate + Alpha-N-Acetylneuraminyl-2,3-Beta-D-Galactosyl-1,4-N-Acetyl-Beta-D-Glucosaminyl-1,3-Beta-D-Galactosyl-1,4-D-Glucosylceramide | Golgi | 2.4.99.10 | St3gal6 | -
Alpha-(1,3)-fucosyltransferase | Guanosine-5'-Diphosphate-L-Fucose + Alpha-N-Acetylneuraminyl-2,3-Beta-D-Galactosyl-1,4-N-Acetyl-Beta-D-Glucosaminyl-1,3-Beta-D-Galactosyl-1,4-D-Glucosylceramide => H+ + Iv3-A-Neuac,Iii3-A-Fuc-Nlc4Cer + GDP | Golgi | - | Fut9 | -
Alpha-2,8-sialyltransferase 8E | Cytidine-5'-Monophosphate-N-Acetyl-Beta-Neuraminate + Alpha-N-Acetylneuraminyl-2,3-Beta-D-Galactosyl-1,4-N-Acetyl-Beta-D-Glucosaminyl-1,3-Beta-D-Galactosyl-1,4-D-Glucosylceramide => H+ + 3',8'-LD1 + Cytidine 5'-Monophosphate | Golgi | - | St8sia5 | -

Subsystem: Blood group synthesis